Exchange/demand reaction in Salmonella enterica subsp enterica serovar Enteritidis str PT23
Subsystem of AGORA2 Salmonella enterica subsp enterica serovar Enteritidis str PT23, a genome-scale metabolic model of Salmonella enterica subsp enterica serovar Enteritidis str PT23, version 2.01. It holds 217 reactions and 110 genes.

1. Demand for ATP, Cytosolic
   ATP + Water → ADP + proton + hydrogenphosphate  (cytosol)
   MetaNetX MNXR892

2. DNA replication
   → DNA replication  (cytosol)
   Genes: unknown gene and SEE23_RS37075 and SEE23_RS33905 and unknown gene and (SEE23_RS31590 or WP_000918865.1) and SEE23_RS24695 and unknown gene and SEE23_RS25445 and SEE23_RS36015 and (SEE23_RS42010 or WP_001281271.1) and unknown genes and SEE23_RS41460 and unknown genes and (SEE23_RS33910 or WP_000059095.1) and SEE23_RS31415 and SEE23_RS44880 and SEE23_RS35505 and (SEE23_RS42865 or WP_000513597.1) and SEE23_RS32485 and SEE23_RS31450 and (WP_000072047.1 or SEE23_RS33895)

3. Protein biosynthesis
   → Protein biosynthesis  (cytosol)
   Genes: SEE23_RS42365 and SEE23_RS42440 and SEE23_RS26200 and SEE23_RS27825 and SEE23_RS42450 and SEE23_RS37095 and SEE23_RS38655 and SEE23_RS42445 and SEE23_RS38340 and SEE23_RS38055 and SEE23_RS42340 and SEE23_RS28105 and SEE23_RS29875 and SEE23_RS41410 and SEE23_RS24685 and SEE23_RS28025 and SEE23_RS40965 and SEE23_RS42375 and SEE23_RS27085 and (SEE23_RS36525 or SEE23_RS40630) and SEE23_RS42370 and SEE23_RS42400 and unknown gene and SEE23_RS42355 and SEE23_RS26710 and SEE23_RS38325 and SEE23_RS37000 and SEE23_RS40220 and SEE23_RS30325 and unknown gene and SEE23_RS29050 and SEE23_RS38345 and SEE23_RS30315 and unknown gene and SEE23_RS37220 and SEE23_RS42360 and SEE23_RS43115 and SEE23_RS40230 and unknown gene and SEE23_RS40970 and SEE23_RS26215 and (WP_001285173.1 or SEE23_RS42285) and SEE23_RS38615 and SEE23_RS29065 and SEE23_RS42390 and SEE23_RS27090 and SEE23_RS43400 and SEE23_RS26715 and SEE23_RS0123655 and SEE23_RS42455 and SEE23_RS42425 and SEE23_RS27820 and SEE23_RS42395 and SEE23_RS42320 and SEE23_RS28030 and SEE23_RS40225 and SEE23_RS42330 and SEE23_RS42415 and SEE23_RS44230 and SEE23_RS42335 and SEE23_RS38335 and unknown gene and SEE23_RS42435 and SEE23_RS42405 and SEE23_RS25190 and SEE23_RS30310 and (SEE23_RS42345 or SEE23_RS25515) and SEE23_RS40070 and SEE23_RS38330 and SEE23_RS27715 and SEE23_RS42410 and SEE23_RS42385 and SEE23_RS42380 and (SEE23_RS0124345 or SEE23_RS25520) and SEE23_RS42420 and SEE23_RS31585 and SEE23_RS42430

4. RNA transcription
   → RNA transcription  (cytosol)
   Genes: SEE23_RS26210 and SEE23_RS40240 and unknown gene and SEE23_RS40235 and unknown gene and SEE23_RS31560 and SEE23_RS46640 and (SEE23_RS27735 or WP_001031038.1) and SEE23_RS42325 and (SEE23_RS33915 or WP_000239725.1) and (SEE23_RS31595 or WP_001120163.1) and SEE23_RS34795 and unknown gene

Boundary reactions, cytosol, leaves the system: 4-Hydroxy-benzyl alcohol; 5-deoxyribose; 5-Methylthio-D-ribose; S-Adenosyl-4-methylthio-2-oxobutanoate; Hydroquinone; Sodium; Biotin; 5-Deoxyadenosine; [ThiS protein].

Boundary reactions, cytosol, both ways: 4,5-dihydroxy-2,3-pentanedione; Produced biomass; Peptidoglycan polymer (n-1 subunits); 5,6-Dimethylbenzimidazole; Sulfur; Thiocarboxy-[ThiS protein].

Boundary reactions, extracellular space, both ways: (S)-propane-1,2-diol; 1,5-Diaminopentane; 2-Dehydro-3-deoxy-D-gluconate; 2-Demethylmenaquinone 8; (3,4-dihydroxyphenyl)acetate; L-dopa; 3-Hydroxyphenylacetate; 4-Aminobutanoate; (4-hydroxyphenyl)acetaldehyde; 5-Aminosalicylic Acid (Mesalamine); 5-Fluorouracil; 7-Aminoclonazepam; chenodeoxycholate; Acetate; N-Acetyl-5-Aminosalicylic Acid; Acetaldehyde; N-acetyl-D-glucosamine; N-Acetylisoniazid; N-acetylneuraminate; Adenine; Adenosylcobalamin; 2-Oxoglutarate; D-alanine; L-alanine; L-alanyl-L-aspartate; L-alanyl-L-glutamine; L-alanyl-L-glutamate; L-alanylglycine; L-alanyl-L-histidine; L-alanyl-L-leucine; L-alanyl-L-threonine; Allantoin; 7-Amino Nitrozepam; D-Arabinose; L-arabinose; Arabinotriose; Arbutin; L-arginine; L-aspartate; (R)-3-hydroxybutyrate; benzoate; Benzamide; calcium(2+); Cob(I)alamin; Cob(II)alamin; Cadmium; L-cysteinylglycine; Chloramphenicol; Cholate; Citrate; Chloride; Carbon dioxide; Co2+; L-Carnitine; cytosine; crotonobetaine; Cu2+; L-cysteine; Clonazepam; deoxycholic acid; Gemcitabine; 2,2-Difluorodeoxyuridine; glycochenodeoxycholate; Dimethyl sulfide; Dimethyl sulfoxide; Dopamine; 2-deoxy-D-ribose; Ethanolamine; Ethanol; 5-Fluorocytosine; Fe2+; Fe3+; Ferrichrome; Formate; D-Fructose; L-Fucose 1-phosphate; L-fucose; Fumarate; D-Glucose 6-phosphate; D-Galactose; D-Galactarate; D-Galactonate; galactitol; D-Galacturonate; D-Glucosamine; gamma-butyrobetaine; glycolaldehyde; glycocholate; D-glucose; D-gluconate; D-glucarate(2-); D-glucuronate; L-glutamine; L-glutamate; Glycine; Glycyl-L-asparagine; Glycyl-L-aspartate; glycine betaine; Glycerol; Glycerol 3-phosphate; Gly-Cys; Glycyl-L-glutamine; Glycyl-L-glutamate; Glycylleucine; Glycyl-L-methionine; Glycylphenylalanine; Glycylproline; Glycyl-L-tyrosine; proton; Water; Hydrogen sulfide; Hexadecanoate (n-C16:0); Hg2+; L-histidine; Hypoxanthine; L-Idonate; L-isoleucine; Isoniazid; potassium; D-lactate; L-lactate; L-leucine; L-lysine; L-malate; Maltose; Maltohexaose; maltotriose; D-Mannose; D-Mannose 6-phosphate; mannotriose (beta-1,4); Melibiose; methanol; D-Methionine; L-methionine; L-methionyl-L-alanine; L-methionine-R-sulfoxide; L-Methionine Sulfoxide; magnesium; Mn2+; D-Mannitol; Menaquinone 8; Sodium; Nitrosochloramphenicol; Ammonium; nickel; NMN; Nitrite; Nitrate; Nitrazepam, Benzalin, Neozepam; O2.

Boundary reactions, extracellular space, both ways: Oxaloacetate; octadecanoate (n-C18:0); Ornithine; oxalate(2-); Lead; p-Cresol; L-phenylalanine; Protoheme; hydrogenphosphate; Pimelate; (R)-Pantothenate; Propionate; Diphosphate; Phenylpropanoate; L-proline; Putrescine; Pyruvate; D-ribose; L-Rhamnose; Salicin; D-glucitol; selenate; selenite; D-serine; L-serine; sulfate; Spermidine; Succinate; Sucrose; Taurine; taurocholate; taurochenodeoxycholate; Taurodeoxycholic acid; Thiamin; L-threonine; trimethylamine; Trimethylamine N-oxide; Trehalose; L-tryptophan; thiosulfate(2-); tetradecanoate (n-C14:0); L-tyrosine; uracil; L-valine; Xanthine; xanthosine; aldehydo-D-xylose; Zinc.